Nucleotide sugar metabolism in Staphylococcus epidermidis NIHLM067
Subsystem of AGORA2 Staphylococcus epidermidis NIHLM067, a genome-scale metabolic model of Staphylococcus epidermidis NIHLM067, version 2.01. It holds 4 reactions and 7 genes.

1. CDP-3,6-dideoxy-D-glucose 2-epimerase
   CDP-3,6-dideoxy-D-glucose <-> CDP-3,6-dideoxy-D-mannose  (cytosol)
   Genes: wecB [WP_001829933.1] or HMPREF9991_RS02290

2. ADP:glucose-1-phosphate adenylyltransferase
   ADP + D-Glucose 1-phosphate + H+ <-> ADP alpha-D-glucoside(2-) + phosphate  (cytosol)
   Genes: WP_002438012.1

3. ADP:D-ribose-5-phosphate adenylyltransferase
   ADP + H+ + alpha-D-Ribose 5-phosphate <-> ADPribose + phosphate  (cytosol)
   Genes: tagD [WP_001833002.1] or HMPREF9991_RS10975

4. ATP:D-ribose-5-phosphate 1-phosphotransferase
   ATP + alpha-D-Ribose 5-phosphate <-> ADP + H+ + D-Ribose 1,5-bisphosphate  (cytosol)
   Genes: HMPREF9991_RS02250 or WP_001829979.1

Genes: wecB, HMPREF9991_RS02290, WP_002438012.1, tagD, HMPREF9991_RS10975, HMPREF9991_RS02250, WP_001829979.1